One subsystem of blankName (saracardoso/Metabolic_Models), a genome-scale metabolic model of Homo sapiens: 29 reactions and 29 genes.

1. MAR04351, EC 5.3.1.6
   ribose-5-phosphate ⇌ ribulose-5-phosphate  (endoplasmic reticulum)
   Genes: RPIA
   Evidence: PMID 14690456, 14988808, 15234337, 2843500

2. MAR04354, EC 5.4.2.2, 5.4.2.7
   ribose-1-phosphate ⇌ ribose-5-phosphate  (cytosol)
   Genes: PGM1 or PGM2
   Evidence: PMID 14953458, 3023765, 5769188, 8050998

3. MAR04052, EC 2.7.6.1
   ATP + ribose-5-phosphate → AMP + H+ + PRPP  (cytosol)
   Genes: PRPS2 or PRPS1 or PRPS1L1
   Evidence: PMID 11101685, 7572345

4. MAR04350, EC 2.7.1.15
   ADP + H+ + ribose-5-phosphate ⇌ ATP + ribose  (cytosol)
   Genes: BABAM2 or RBKS
   Evidence: PMID 13295274, 17618002

5. MAR04841, EC 1.2.1.5
   H+ + NADH + ribose ⇌ NAD+ + ribitol  (cytosol)
   Genes: ALDH3B1 or ALDH3A1 or ALDH3B2 or ALDH1A3
   Evidence: PMID 15234337

6. MAR04352, EC 5.3.1.6
   ribose-5-phosphate ⇌ ribulose-5-phosphate  (cytosol)
   Genes: RPIA
   Evidence: PMID 14690456, 14988808, 15234337, 2843500

7. Ribulose 5-Phosphate 3-Epimerase, EC 5.1.3.1
   2 ribulose-5-phosphate ⇌ 2 D-xylulose-5-phosphate  (cytosol)
   Genes: RPE
   Evidence: PMID 4382012, 13575411

8. MAR04404, EC 2.2.1.1
   D-xylulose-5-phosphate + erythrose-4-phosphate ⇌ fructose-6-phosphate + GAP  (cytosol)
   Genes: TKTL1 or TKTL2 or TKT
   Evidence: PMID 234468, 2495942, 2843500, 3089282, 5141430, 7115375, 7154948, 9924800

9. MAR04565, EC 2.2.1.2
   GAP + sedoheptulose-7-phosphate ⇌ erythrose-4-phosphate + fructose-6-phosphate  (cytosol)
   Genes: TALDO1
   Evidence: PMID 8549825

10. MAR04398, EC 4.1.2.4
   2-deoxy-D-ribose-5-phosphate ⇌ acetaldehyde + GAP  (cytosol)
   Genes: DERA
   Evidence: PMID 4989681, 9226884

11. MAR04501, EC 2.2.1.1
   D-xylulose-5-phosphate + ribose-5-phosphate ⇌ GAP + sedoheptulose-7-phosphate  (cytosol)
   Genes: TKTL1 or TKTL2 or TKT
   Evidence: PMID 13385248, 2495942

12. MAR04567, EC 2.7.1.11
   ADP + H+ + sedoheptulose-1,7-bisphosphate ⇌ ATP + sedoheptulose-7-phosphate  (cytosol)
   Genes: PFKP or PFKL or PFKM
   Evidence: PMID 4084320, 4272358

13. MAR04568, EC 2.7.1.11
   H+ + sedoheptulose-1,7-bisphosphate + UDP ⇌ sedoheptulose-7-phosphate + UTP  (cytosol)
   Genes: PFKP or PFKL or PFKM
   Evidence: PMID 11945275

14. MAR04477, EC 5.1.3.1
   D-xylulose-5-phosphate → ribulose-5-phosphate  (cytosol)
   Genes: RPE or RPEL1
   Evidence: PMID 15234337, 234468, 2843500 Closed in the default model.

15. MAR04710, EC 5.4.2.7
   2-deoxy-D-ribose-1-phosphate ⇌ 2-deoxy-D-ribose-5-phosphate  (cytosol)
   Genes: PGM2 or ST20
   Evidence: PMID 3023765

16. MAR08074, EC 2.7.1.15
   ATP + deoxyribose → 2-deoxy-D-ribose-5-phosphate + ADP + H+  (cytosol)
   Genes: BABAM2 or RBKS

17. L-Arabinitol 4-Dehydrogenase, EC 3.1.1.4
   NAD+ + D-Arabitol ⇌ H+ + L-xylulose + NADH  (cytosol)
   Evidence: PMID 16435225

18. Hydrolysis of Glycylphenylalanine
   H2O + Glycyl-Phenylalanine → glycine + phenylalanine  (cytosol) Closed in the default model.

19. MAR04304, EC 1.1.1.49
   glucose-6-phosphate + NADP+ → glucono-1,5-lactone-6-phosphate + H+ + NADPH  (endoplasmic reticulum)
   Genes: G6PD
   Evidence: PMID 15774558, 16756494, 2753047, 4169027

20. MAR04623, EC 3.1.1.31
   glucono-1,5-lactone-6-phosphate + H2O → 6-phospho-D-gluconate + H+  (endoplasmic reticulum)
   Genes: H6PD or PGLS
   Evidence: PMID 3858849, 3932573, 6852020, 971315

21. MAR04473, EC 1.1.1.44
   6-phospho-D-gluconate + NADP+ → CO2 + NADPH + ribulose-5-phosphate  (endoplasmic reticulum)
   Genes: PGD
   Evidence: PMID 12398160, 1504088, 15558954, 16756494, 2753047, 3943305, 6212636, 7194116, 7225115, 7623792 Closed in the default model.

22. MAR08653, EC 3.1.1.31
   glucono-1,5-lactone-6-phosphate + H+ + NADH ⇌ glucose-6-phosphate + NAD+  (endoplasmic reticulum)
   Genes: H6PD or PGLS

23. MAR04306, EC 1.1.1.49
   glucono-1,5-lactone-6-phosphate + H+ + NADPH ⇌ glucose-6-phosphate + NADP+  (cytosol)
   Genes: G6PD
   Evidence: PMID 15774558, 16756494, 2753047, 4169027

24. Glucose 6-Phosphate Dehydrogenase
   3 glucose-6-phosphate + 3 NADP+ → 3 glucono-1,5-lactone-6-phosphate + 3 H+ + 3 NADPH  (cytosol)
   Genes: G6PD
   Evidence: PMID 4382012, 13575411

25. MAR04625, EC 3.1.1.31
   glucono-1,5-lactone-6-phosphate + H2O → 6-phospho-D-gluconate + H+  (cytosol)
   Genes: H6PD or PGLS
   Evidence: PMID 3858849, 3932573, 6852020, 971315

26. MAR04474, EC 1.1.1.44
   6-phospho-D-gluconate + NADP+ → CO2 + NADPH + ribulose-5-phosphate  (cytosol)
   Genes: PGD
   Evidence: PMID 12398160, 1504088, 15558954, 16756494, 2753047, 3943305, 6212636, 7194116, 7225115, 7623792 Closed in the default model.

27. MAR04476, EC 2.3.1.57
   6-phospho-D-gluconate + ADP + H+ ⇌ ATP + D-gluconic acid  (cytosol)
   Genes: SAT1 or SAT2
   Evidence: PMID 10978316

28. Phosphogluconate Dehydrogenase, EC 1.1.1.44
   3 6-phospho-D-gluconate + 3 NADP+ → 3 CO2 + 3 NADPH + 3 ribulose-5-phosphate  (cytosol)
   Genes: PGD
   Evidence: PMID 4382012, 13575411 Closed in the default model.

29. 6-Phosphogluconolactonase, EC 3.1.1.31
   3 glucono-1,5-lactone-6-phosphate + 3 H2O → 3 6-phospho-D-gluconate + 3 H+  (cytosol)
   Genes: PGLS
   Evidence: PMID 4382012, 13575411

Subsystem: Pentose phosphate pathway